One subsystem of Model Exported from COBRA Toolbox (computer-aided-biotech/iMN22HE), a genome-scale metabolic model of an organism or community that the file does not name: 56 reactions and 15 genes.
The model file names no subsystems; reactions are grouped by the subsystem or pathway that their identifiers have in BiGG, VMH, KEGG or MetaCyc, so a group may be only a fragment of its pathway.

- AMP + ATP <-> 2 ADP in the cytosol. adenylate kinase (EC 2.7.4.3), encoded by G_ANME2D_RS06320.
- AMP + GTP -> ADP + GDP in the cytosol. adentylate kinase GTP (EC 2.7.4.3), encoded by G_ANME2D_RS06320.
- ATP <-> cAMP + Diphosphate in the cytosol. adenylate cyclase (EC 4.6.1.1), encoded by G_ANME2D_RS01595.
- ADP-ribose + H2O -> AMP + 2 H+ + alpha-D-Ribose 5-phosphate in the cytosol. ADPribose hydrolase (EC 3.6.1.13), encoded by G_ANME2D_RS13315.
- ATP + H2O + H+ <-> ITP + Ammonium in the cytosol. ATP amine hydrolysis (spontaneous) (EC 3.5.4.17, 3.5.4.18), no gene assigned.
- AMP + ITP <-> ADP + IDP in the cytosol. adentylate kinase ITP (EC 2.7.4.3), encoded by G_ANME2D_RS06320.
- ATP + CMP <-> ADP + CDP in the cytosol. cytidylate kinase CMP (EC 2.7.4.25), encoded by G_ANME2D_RS06310.
- ATP + CDP -> ADP + CTP in the cytosol. nucleoside diphosphate kinase ATPCDP (EC 2.7.4.6), encoded by G_ANME2D_RS09340.
- CTP + H2O -> CDP + H+ + Phosphate in the cytosol. nucleoside triphosphatase CTP (EC 3.6.1.15), no gene assigned.
- CDP + Reduced thioredoxin -> dCDP + H2O + Oxidized thioredoxin in the cytosol. ribonucleoside diphosphate reductase CDP (EC 1.17.4.1), no gene assigned.
- ATP + dCMP <-> ADP + dCDP in the cytosol. cytidylate kinase dCMP (EC 2.7.4.25), encoded by G_ANME2D_RS06310.
- ATP + dCDP -> ADP + dCTP in the cytosol. nucleoside diphosphate kinase ATPdCDP (EC 2.7.4.6), encoded by G_ANME2D_RS09340.
- dCTP + H2O + H+ <-> dUTP + Ammonium in the cytosol. dCTP deaminase (EC 3.5.4.13), no gene assigned.
- dUTP + H2O -> dUMP + H+ + Diphosphate in the cytosol. dUTP nucleotidohydrolase (EC 3.6.1.23), encoded by G_ANME2D_RS05435 or G_ANME2D_RS07500.
- dUMP + H2O <-> Deoxyuridine + Phosphate in the cytosol. dUMP hydrolase (EC 3.1.3.5), encoded by G_ANME2D_RS00970.
- dUMP + 5,10-Methylenetetrahydrofolate -> 7,8-Dihydrofolate + dTMP in the cytosol. thymidylate synthase (EC 2.1.1.45), encoded by G_ANME2D_RS13850.
- ATP + dTMP <-> ADP + dTDP in the cytosol. dTMP kinase (EC 2.7.4.9), encoded by G_ANME2D_RS14135.
- ATP + dTDP <-> ADP + dTTP in the cytosol. nucleoside diphosphate kinase ATPdTDP (EC 2.7.4.6), encoded by G_ANME2D_RS09340.
- dTMP + H2O <-> Phosphate + Thymidine in the cytosol. Thymidylate 5'-phosphohydrolase (EC 3.1.3.5), no gene assigned.
- ATP + dUMP <-> ADP + dUDP in the cytosol. Uridylate kinase (dUMP) (EC 2.7.4.9), encoded by G_ANME2D_RS14135.
- ATP + dUDP <-> ADP + dUTP in the cytosol. nucleoside diphosphate kinase ATPdUDP (EC 2.7.4.6), encoded by G_ANME2D_RS09340.
- CTP + Reduced thioredoxin -> dCTP + H2O + Oxidized thioredoxin in the cytosol. ribonucleoside triphosphate reductase CTP (EC 1.17.4.2), encoded by G_ANME2D_RS09130.
- ATP + dAMP <-> ADP + dADP in the cytosol. deoxyadenylate kinase (EC 2.7.4.11), encoded by G_ANME2D_RS06320.
- ATP + dADP -> ADP + dATP in the cytosol. nucleoside diphosphate kinase ATPdADP (EC 2.7.4.6), encoded by G_ANME2D_RS09340.
- dATP + H2O + H+ <-> dITP + Ammonium in the cytosol. dATP amine hydrolysis (spontaneous), no gene assigned.
- GTP + H2O + H+ <-> Ammonium + XTP in the cytosol. GTP amine hydrolysis (spontaneous), no gene assigned.
- H2O + XTP -> H+ + Diphosphate + Xanthosine 5'-phosphate in the cytosol. Nucleoside triphosphate pyrophosphorylase (xtp) (EC 3.6.1.19), no gene assigned.
- H2O + Xanthosine 5'-phosphate <-> Phosphate + Xanthosine in the cytosol. Xanthosine 5'-phosphate phosphohydrolase (EC 3.1.3.5), no gene assigned.
- 5-Phospho-alpha-D-ribose 1-diphosphate + Xanthine <-> Diphosphate + Xanthosine 5'-phosphate in the cytosol. xanthine phosphoribosyltransferase (EC 2.4.2.22), encoded by G_ANME2D_RS05620 or G_ANME2D_RS16085.
- GTP <-> 3',5'-Cyclic GMP + Diphosphate in the cytosol. GTP diphosphate-lyase (cyclizing; 3',5'-cyclic-GMP-forming) (EC 4.6.1.1), no gene assigned.
- Guanine + H2O + H+ -> Ammonium + Xanthine in the cytosol. guanine deaminase (EC 3.5.4.3), no gene assigned.
- Guanine + 5-Phospho-alpha-D-ribose 1-diphosphate -> GMP + Diphosphate in the cytosol. guanine phosphoribosyltransferase (EC 2.4.2.22), encoded by G_ANME2D_RS16085 or G_ANME2D_RS05620.
- ATP + GMP <-> ADP + GDP in the cytosol. guanylate kinase GMPATP (EC 2.7.4.8), no gene assigned.
- GMP + H2O <-> Guanosine + Phosphate in the cytosol. Guanosine 5'-monophosphate phosphohydrolase (EC 3.1.3.5), no gene assigned.
- ATP + Guanosine -> ADP + GMP + H+ in the cytosol. Guanosine phosphorylation (EC 2.7.1.73), no gene assigned.
- ATP + GDP <-> ADP + GTP in the cytosol. nucleoside diphosphate kinase ATPGDP (EC 2.7.4.6), encoded by G_ANME2D_RS09340.
- ATP + UDP <-> ADP + UTP in the cytosol. nucleoside diphosphate kinase ATPUDP (EC 2.7.4.6), encoded by G_ANME2D_RS09340.
- Reduced thioredoxin + UTP -> dUTP + H2O + Oxidized thioredoxin in the cytosol. ribonucleoside triphosphate reductase UTP (EC 1.17.4.2), encoded by G_ANME2D_RS09130.
- H2O + UMP <-> Phosphate + Uridine in the cytosol. Uridine 5'-monophosphate phosphohydrolase (EC 3.1.3.5), no gene assigned.
- dCMP + H2O <-> Deoxycytidine + Phosphate in the cytosol. 2'-Deoxycytidine 5'-monophosphate phosphohydrolase (EC 3.1.3.5), no gene assigned.
- CMP + H2O <-> Cytidine + Phosphate in the cytosol. Cytidine-5'-monophosphate phosphohydrolase (EC 3.1.3.5), no gene assigned.
- ATP + Cytidine -> ADP + CMP + H+ in the cytosol. cytidine kinase (ATP) (EC 2.7.1.213, 2.7.1.48), no gene assigned.
- dAMP + H2O <-> Deoxyadenosine + Phosphate in the cytosol. 2'-Deoxyadenosine 5'-monophosphate phosphohydrolase (EC 3.1.3.5), encoded by G_ANME2D_RS00970.
- AMP + H2O <-> Adenosine + Phosphate in the cytosol. Adenosine 5'-monophosphate phosphohydrolase (EC 3.1.3.5), encoded by G_ANME2D_RS00970.
- dGMP + H2O <-> Deoxyguanosine + Phosphate in the cytosol. 2'-Deoxyguanosine 5'-monophosphate phosphohydrolase (EC 3.1.3.5), no gene assigned.
- GTP + H2O -> GDP + H+ + Phosphate in the cytosol. nucleoside triphosphatase GTP (EC 3.6.1.15), no gene assigned.
- ADP + Reduced thioredoxin -> dADP + H2O + Oxidized thioredoxin in the cytosol. ribonucleoside diphosphate reductase ADP (EC 1.17.4.1), encoded by G_ANME2D_RS05920.
- GDP + Reduced thioredoxin -> dGDP + H2O + Oxidized thioredoxin in the cytosol. ribonucleoside diphosphate reductase GDP (EC 1.17.4.1), no gene assigned.
- ATP + dGDP <-> ADP + dGTP in the cytosol. nucleoside diphosphate kinase ATPdGDP (EC 2.7.4.6), encoded by G_ANME2D_RS09340.
- dGTP + H2O -> dGDP + H+ + Phosphate in the cytosol. nucleoside triphosphatase dGTP (EC 3.6.1.15), no gene assigned.
- Reduced thioredoxin + UDP -> dUDP + H2O + Oxidized thioredoxin in the cytosol. ribonucleoside diphosphate reductase UDP (EC 1.17.4.1), no gene assigned.
- ATP + Reduced thioredoxin -> dATP + H2O + Oxidized thioredoxin in the cytosol. ribonucleoside triphosphate reductase ATP (EC 1.17.4.2), encoded by G_ANME2D_RS09130.
- GTP + Reduced thioredoxin -> dGTP + H2O + Oxidized thioredoxin in the cytosol. ribonucleoside triphosphate reductase GTP (EC 1.17.4.2), no gene assigned.
- ATP + UMP -> ADP + UDP in the cytosol. UMP kinase (EC 2.7.4.22), encoded by G_ANME2D_RS06320 or G_ANME2D_RS14710.
- ATP + Inosine -> ADP + H+ + IMP in the cytosol. Inosine phosphorylation (EC 2.7.1.73), no gene assigned.
- H2O + IMP <-> Inosine + Phosphate in the cytosol. Inosine 5'-monophosphate phosphohydrolase (EC 3.1.3.5), encoded by G_ANME2D_RS00970.

Subsystem: Nucleotide Salvage Pathway